Organism: Homo sapiens
Category: Metabolic

## Reactions
1. NADH + Dihydroxyacetone phosphate + Hydrogen Ion => NAD + Glycerol 3-phosphate; enzyme: Glycerol-3-phosphate dehydrogenase [NAD(+)], cytoplasmic (GPD1)
2. Isononadecanoyl-CoA + Glycerol 3-phosphate => Coenzyme A + LPA(i-19:0/0:0); enzyme: Glycerol-3-phosphate acyltransferase 1, mitochondrial (GPAM)
3. LPA(i-19:0/0:0) + Isononadecanoyl-CoA => Coenzyme A + PA(i-19:0/i-19:0); enzyme: 1-acyl-sn-glycerol-3-phosphate acyltransferase alpha (AGPAT1)
4. Water + PA(i-19:0/i-19:0) => DG(i-19:0/i-19:0/0:0) + Phosphate; enzyme: Phosphatidate phosphatase LPIN1 (LPIN1)
5. Isoeicosanoyl-CoA + DG(i-19:0/i-19:0/0:0) => Coenzyme A + TG(i-19:0/i-19:0/i-20:0); enzyme: Diacylglycerol O-acyltransferase 1 (DGAT1)

## Linked pathways
Glycolysis via Dihydroxyacetone phosphate

## Proteins
Glycerol-3-phosphate acyltransferase 1, mitochondrial (GPAM, Q9HCL2); Glycerol-3-phosphate dehydrogenase [NAD(+)], cytoplasmic (GPD1, P21695); 1-acyl-sn-glycerol-3-phosphate acyltransferase alpha (AGPAT1, Q99943); Diacylglycerol O-acyltransferase 1 (DGAT1, O75907); Phosphatidate phosphatase LPIN1 (LPIN1, Q14693)

## Metabolites
Coenzyme A; DG(i-19:0/i-19:0/0:0); Dihydroxyacetone phosphate; Glycerol 3-phosphate; Hydrogen Ion; Isoeicosanoyl-CoA; Isononadecanoyl-CoA; LPA(i-19:0/0:0); NAD; NADH; PA(i-19:0/i-19:0); Phosphate; TG(i-19:0/i-19:0/i-20:0); Water

## Description
A triglyceride (TG, triacylglycerol, TAG, or triacylglyceride) is an ester derived from glycerol and three fatty acids. Triglycerides are the main constituents of body fat in humans and other animals, as well as vegetable fat. They are also present in the blood to enable the bidirectional transference of adipose fat and blood glucose from the liver, and are a major component of human skin oils. (Wikipedia) De novo biosynthesis of triglycerides is also known as the phosphatidic acid pathway, and it is mainly associated with the liver and adipose tissue. All membrane-localized enzymes are coloured dark green in the image. First, dihydroxyacetone phosphate (or glycerone phosphate) from glycolysis is used by the cytosolic enzyme glycerol-3-phosphate dehydrogenase [NAD(+)] to synthesize sn-glycerol 3-phosphate. Second, the mitochondrial outer membrane enzyme glycerol-3-phosphate acyltransferase esterifies an acyl-group to the sn-1 position of sn-glycerol 3-phosphate to form 1-acyl-sn-glycerol 3-phosphate (lysophosphatidic acid or LPA). The next three steps are localized to the endoplasmic reticulum membrane. The enzyme 1-acyl-sn-glycerol-3-phosphate acyltransferase converts LPA into phosphatidic acid (1,2-diacyl-sn-glycerol 3-phosphate) by esterifying an acyl-group to the sn-2 position of the glycerol backbone. Next, magnesium-dependent phosphatidate phosphatase catalyzes the conversion of phosphatidic acid into diacylglycerol. Last, the enzyme diacylglycerol O-acyltransferase synthesizes triacylglycerol from diacylglycerol and a fatty acyl-CoA.

## References
PMID 18238778, PMID 21873652, PMID 16214399, PMID 8944226, PMID 24549054, PMID 7772607, PMID 14702039, PMID 17974005

Pathway: De Novo Triacylglycerol Biosynthesis TG(i-19:0/i-19:0/i-20:0) (SMP0039736, PW040640)